A KEGG organism pathway
Organism: Buchnera aphidicola Tuc7 (Acyrthosiphon pisum) (Prokaryotes > Bacteria > Enterobacteria > Buchnera)
The steps and any description are KEGG's general ones. This genome's genes are matched to them by orthology.

Genes:
- amiB (BUAPTUC7_570): N-acetylmuramoyl-L-alanine amidase precursor [K01448; EC 3.5.1.28]
- htrA (BUAPTUC7_225): protease Do precursor [K04771; EC 3.4.21.107]
- dsbA (BUAPTUC7_424): thiol:disulfide interchange protein DsbA precursor [K03673; EC 1.8.4.15]

The pathway described above: Cationic antimicrobial peptide (CAMP) resistance - Buchnera aphidicola Tuc7 (Acyrthosiphon pisum)
KEGG pathway bau01503
Class: Human Diseases > Drug resistance: antimicrobial
